Organism: Bacteroides plebeius
Category: Metabolite Pathway / Metabolic
Propagated by homology from SMP0002091

Summary
Methylglyoxal, also known as pyruvaldehyde, is a cytotoxic compound derived from pyruvic acid. In E. coli, there are at least eight pathways that are responsible for the detoxification of methylglyoxal. The first reaction in this pathway is the reversible reduction of pyruvaldehyde to hydroxyacetone, along with the cofactor NADPH, catalyzed by an uncharacterized protein encoded by the yghZ gene, now known to be L-glyceraldehyde 3-phosphate reductase. Following this, hydroxyacetone is oxidized into (S)-propane-1,2-diol by the glycerol dehydrogenase enzyme, using NAD as a cofactor. Finally, (S)-propane-1,2-diol is transported into the periplasmic space.

Pathway: Methylglyoxal Degradation III (SMP0538287)